Glutamate metabolism in an organism or community that the file does not name
Subsystem of P3_F8 (Mvgnu/glyclact), a genome-scale metabolic model of an organism or community that the file does not name. It holds 6 reactions and 7 genes.
The model file names no subsystems; reactions are grouped by the subsystem or pathway that their identifiers have in BiGG, VMH, KEGG or MetaCyc, so a group may be only a fragment of its pathway.

reaction | equation | compartment | EC | gene rule | PMID
GLUNpp: Glutaminase | L-Glutamine + H2O => L-Glutamate + Ammonium | periplasm | 1.4.1.13, 1.4.7.1, 3.5.1.2, 3.5.1.38, 4.3.3.6, 6.3.4.2, 6.3.5.2, 6.3.5.4, 6.3.5.5 | PALJNNCD_02618 | -
GLNS: Glutamine synthetase | ATP + L-Glutamate + Ammonium => ADP + L-Glutamine + H+ + Phosphate | cytosol | 6.3.1.2 | PALJNNCD_03720 or PALJNNCD_03893 | -
GLUN: Glutaminase | L-Glutamine + H2O => L-Glutamate + Ammonium | cytosol | 1.4.1.13, 1.4.7.1, 3.5.1.2, 3.5.1.38, 4.3.3.6, 6.3.4.2, 6.3.5.2, 6.3.5.4, 6.3.5.5 | PALJNNCD_01074 | -
GLUDxi: Glutamate dehydrogenase  NAD | L-Glutamate + H2O + NAD+ <=> 2-Oxoglutarate + H+ + NADH + Ammonium | cytosol | 1.4.1.2, 1.4.1.3, 1.4.1.4 | PALJNNCD_04566 | -
GLUDy: Glutamate dehydrogenase (NADP) | L-Glutamate + H2O + NADP+ <=> 2-Oxoglutarate + H+ + NADPH + Ammonium | cytosol | 1.4.1.13, 1.4.1.3, 1.4.1.4 | PALJNNCD_04566 or (PALJNNCD_01658 and PALJNNCD_01659) | -
GLUSy: Glutamate synthase (NADPH) | 2-Oxoglutarate + L-Glutamine + H+ + NADPH => 2 L-Glutamate + NADP+ | cytosol | 1.4.1.13 | PALJNNCD_01658 and PALJNNCD_01659 | -

Genes: PALJNNCD_03720, PALJNNCD_03893, PALJNNCD_04566, PALJNNCD_01658, PALJNNCD_01659, PALJNNCD_01074, PALJNNCD_02618